One subsystem of AGORA2 Helicobacter pylori NQ4076, a genome-scale metabolic model of Helicobacter pylori NQ4076, version 2.01: 9 reactions and 11 genes.
Reactions are grouped by the subsystem they have in other AGORA2 strains.

- GDP + H+ + D-Mannose 1-phosphate => GDP-alpha-D-mannose(2-) + phosphate in the cytoplasm. Mannose-1-Phosphate Guanylyltransferase (GDP) (EC 2.7.7.22), encoded by DV70_RS08605 or DV70_RS08605.
- GDP-alpha-D-mannose(2-) => GDP-4-dehydro-6-deoxy-alpha-D-mannose(2-) + H2O in the cytoplasm. GDP-D-Mannose Dehydratase (EC 4.2.1.47), encoded by DV70_RS08600 or WP_000659890.1.
- GDP-4-dehydro-6-deoxy-alpha-D-mannose(2-) + H+ + NADPH => GDP-L-fucose(2-) + NADP+ in the cytoplasm. GDP-L-Fucose Synthase (EC 1.1.1.271), encoded by DV70_RS08595.
- D-Mannose 1-phosphate <=> D-Mannose 6-phosphate in the cytoplasm. Phosphomannomutase (EC 5.4.2.8), encoded by DV70_RS07980.
- D-Mannose 6-phosphate <=> D-Fructose 6-phosphate in the cytoplasm. Mannose-6-Phosphate Isomerase (EC 5.3.1.8), encoded by DV70_RS08605.
- H2O + NAD+ + Salicylaldehyde <=> 2 H+ + NADH + Salicylic acid, o-Hydroxybenzoic acid in the cytoplasm. salicylaldehyde:NAD+ oxidoreductase, encoded by DV70_RS07520 or WP_000845154.1.
- D-glucose <=> D-Fructose in the cytoplasm. xylose isomerase (EC 5.3.1.5), encoded by DV70_RS07410 or WP_000957619.1.
- ATP + D-Fructose => ADP + D-Fructose 1-phosphate + H+ in the cytoplasm. Ketohexokinase (EC 2.7.1.3), encoded by WP_025445886.1.
- D-Fructose 1-phosphate <=> Dihydroxyacetone phosphate + D-Glyceraldehyde in the cytoplasm. D-Fructose 1-Phosphate D-Glyceraldehyde-3-Phosphate-Lyase (EC 4.1.2.13), encoded by DV70_RS02730.

Genes: DV70_RS02730, DV70_RS08595, DV70_RS08600, WP_000659890.1, WP_025445886.1, DV70_RS08605, DV70_RS07980, DV70_RS07520, WP_000845154.1, DV70_RS07410, WP_000957619.1

Subsystem: Fructose and mannose metabolism